Histidine metabolism in Yarrowia lipolytica
Subsystem of Genome-scale model of Yarrowia lipolytica W29 (yhong075-sketch/iyali26_gem), a genome-scale metabolic model of Yarrowia lipolytica. It holds 10 reactions and 8 genes.

1. ATP phosphoribosyltransferase, EC 2.4.2.17
   ATP + 5-Phospho-alpha-D-ribose 1-diphosphate -> Diphosphate + 1-(5-Phosphoribosyl)-ATP  (cytoplasm)
   Genes: COBRAProtein191 [YALI1C06626g]

2. phosphoribosyl-ATP pyrophosphatase, EC 3.6.1.31
   H2O + 1-(5-Phosphoribosyl)-ATP -> Ps hs 18 1 18 1 + Diphosphate + 1-(5-Phosphoribosyl)-AMP  (cytoplasm)
   Genes: COBRAProtein416 [YALI1A15879g]

3. phosphoribosyl-AMP cyclohydrolase, EC 3.5.4.19
   H2O + 1-(5-Phosphoribosyl)-AMP -> 1-(5-Phosphoribosyl)-5-[(5-phosphoribosylamino)methylideneamino]imidazole-4-carboxamide  (cytoplasm)
   Genes: COBRAProtein416 [YALI1A15879g]

4. 1-(5-phosphoribosyl)-5-[(5-phosphoribosylamino)methylideneamino)imidazole-4-carboxamide isomerase, EC 5.3.1.16
   1-(5-Phosphoribosyl)-5-[(5-phosphoribosylamino)methylideneamino]imidazole-4-carboxamide -> 5-[(5-phospho-1-deoxyribulos-1-ylamino)methylideneamino]-1-(5-phosphoribosyl)imidazole-4-carboxamide  (cytoplasm)
   Genes: COBRAProtein7 [YALI1F07827g]

5. Imidazole-glycerol-3-phosphate synthase, EC 2.4.2.-
   5-[(5-phospho-1-deoxyribulos-1-ylamino)methylideneamino]-1-(5-phosphoribosyl)imidazole-4-carboxamide + L-Glutamine -> Ps hs 18 1 18 1 + L-Glutamate + 5-Amino-1-(5-Phospho-D-ribosyl)imidazole-4-carboxamide + D-erythro-1-(Imidazol-4-yl)glycerol 3-phosphate  (cytoplasm)
   Genes: COBRAProtein440 [YALI1C09467g]

6. histidinol-phosphate transaminase, EC 2.6.1.9
   L-Glutamate + 3-(Imidazol-4-yl)-2-oxopropyl phosphate -> 2-Oxoglutarate + L-Histidinol phosphate  (cytoplasm)
   Genes: COBRAProtein418 [YALI1E01793g]

7. histidinol-phosphatase, EC 3.1.3.15
   H2O + L-Histidinol phosphate -> Phosphate + L-Histidinol  (cytoplasm)
   Genes: COBRAProtein417 [YALI1E05963g]

8. histidinol dehydrogenase, EC 1.1.1.23
   H2O + 2 NAD+ + L-Histidinol -> 3 Ps hs 18 1 18 1 + 2 NADH + L-Histidine  (cytoplasm)
   Genes: COBRAProtein416 [YALI1A15879g]

9. hnRNP arginine N-methyltransferase, EC 2.1.1.-
   S-Adenosyl-L-methionine + L-Histidine -> Ps hs 18 1 18 1 + S-Adenosyl-L-homocysteine + N pai Methyl L histidine  (cytoplasm)
   Genes: COBRAProtein420 [YALI1E21983g]

10. imidazoleglycerol-phosphate dehydratase, EC 4.2.1.19
   D-erythro-1-(Imidazol-4-yl)glycerol 3-phosphate -> H2O + 3-(Imidazol-4-yl)-2-oxopropyl phosphate  (cytoplasm)
   Genes: COBRAProtein441 [YALI1E40305g]

Genes: COBRAProtein7, COBRAProtein191, COBRAProtein416, COBRAProtein417, COBRAProtein418, COBRAProtein420, COBRAProtein440, COBRAProtein441